# Metabolic pathways - Paraperibacillus marinus (part 4 of 4)
KEGG pathway pmaf01100
Organism: Paraperibacillus marinus (Prokaryotes > Bacteria > Bacilli > Paraperibacillus)
Projected from a reference pathway through KEGG orthologs, so not all of it need apply to this organism.
Only part of this genome's gene assignments is listed here.

Further reactions:
  Xanthine <=> Xanthosine 5'-phosphate. Xanthosine 5'-phosphate + Diphosphate <=> Xanthine + 5-Phospho-alpha-D-ribose 1-diphosphate (R02142, EC 2.4.2.8). Catalysed by hypoxanthine phosphoribosyltransferase: hpt.
  Xanthosine <=> Xanthine. Xanthosine + Orthophosphate <=> Xanthine + alpha-D-Ribose 1-phosphate (R02297, EC 2.4.2.1). Catalysed by purine-nucleoside phosphorylase: deoD.
  Deoxyguanosine <=> Guanine. Deoxyguanosine + Orthophosphate <=> Guanine + 2-Deoxy-D-ribose 1-phosphate (R01969, EC 2.4.2.1). Catalysed by purine-nucleoside phosphorylase: deoD.
  Tetrahydrofolate <=> 10-Formyltetrahydrofolate. L-Methionyl-tRNA + 10-Formyltetrahydrofolate <=> Tetrahydrofolate + N-Formylmethionyl-tRNA (R03940, EC 2.1.2.9). Catalysed by methionyl-tRNA formyltransferase: fmt (V1498_14630).
  Tetrahydrofolate <=> 5,10-Methenyltetrahydrofolate. 5'-Phosphoribosylglycinamide + 5,10-Methenyltetrahydrofolate + H2O <=> 5'-Phosphoribosyl-N-formylglycinamide + Tetrahydrofolate (R04326, EC 2.1.2.2). Catalysed by phosphoribosylglycinamide formyltransferase 1: purN.
  Adenosine <=> Adenine. Adenosine + Orthophosphate <=> Adenine + alpha-D-Ribose 1-phosphate (R01561, EC 2.4.2.1). Catalysed by purine-nucleoside phosphorylase: deoD.
  dATP <=> dADP. dATP + Pyruvate <=> dADP + Phosphoenolpyruvate (R01138, EC 2.7.1.40). Catalysed by pyruvate kinase: pyk.
  Deoxyadenosine <=> Adenine. Deoxyadenosine + Orthophosphate <=> Adenine + 2-Deoxy-D-ribose 1-phosphate (R02557, EC 2.4.2.1). Catalysed by purine-nucleoside phosphorylase: deoD.
  Methanesulfonic acid <=> Sulfite. Methanesulfonic acid + Reduced FMN + Oxygen <=> FMN + Sulfite + H2O + Formaldehyde (R10206, EC 1.14.14.34, 1.14.14.5). Catalysed by alkanesulfonate monooxygenase: ssuD (V1498_19335).
  Cob(I)yrinate a,c diamide <=> Adenosyl cobyrinate a,c diamide. Cob(I)yrinate a,c diamide + ATP <=> Adenosyl cobyrinate a,c diamide + Triphosphate (R05220, EC 2.5.1.17). Catalysed by cob(I)alamin adenosyltransferase: cobO.
  Hypoxanthine <=> Adenine. Adenine + H2O <=> Hypoxanthine + Ammonia (R01244, EC 3.5.4.2). Catalysed by adenine deaminase: V1498_02170.
  Hypoxanthine <=> Deoxyinosine. Deoxyinosine + Orthophosphate <=> Hypoxanthine + 2-Deoxy-D-ribose 1-phosphate (R02748, EC 2.4.2.1). Catalysed by purine-nucleoside phosphorylase: deoD.
  IMP <=> Hypoxanthine. IMP + Diphosphate <=> Hypoxanthine + 5-Phospho-alpha-D-ribose 1-diphosphate (R01132, EC 2.4.2.8). Catalysed by hypoxanthine phosphoribosyltransferase: hpt.
  IMP <=> GMP. IMP + Ammonia + NADP+ <=> GMP + NADPH + H+ (R01134, EC 1.7.1.7). Catalysed by GMP reductase: guaC (V1498_19450).
  Dimethylallyl diphosphate <=> tRNA containing 6-isopentenyladenosine. Dimethylallyl diphosphate + tRNA adenine <=> Diphosphate + tRNA containing 6-isopentenyladenosine (R01122, EC 2.5.1.75). Catalysed by tRNA dimethylallyltransferase: miaA (V1498_13795).
  3-Methyl-2-oxobutanoic acid <=> [Dihydrolipoyllysine-residue (2-methylpropanoyl)transferase] S-(2-methylpropanoyl)dihydrolipoyllysine. 3-Methyl-2-oxobutanoic acid + Enzyme N6-(lipoyl)lysine <=> [Dihydrolipoyllysine-residue (2-methylpropanoyl)transferase] S-(2-methylpropanoyl)dihydrolipoyllysine + CO2 (R01701, EC 1.2.4.4). Catalysed by 2-oxoisovalerate dehydrogenase E1 component subunit alpha: V1498_07280.
  2-Oxobutanoate <=> 2-(alpha-Hydroxypropyl)thiamine diphosphate. 2-Oxobutanoate + Thiamin diphosphate <=> 2-(alpha-Hydroxypropyl)thiamine diphosphate + CO2 (R10996, EC 1.2.4.4). Catalysed by 2-oxoisovalerate dehydrogenase E1 component subunit alpha: V1498_07280.
  2-(alpha-Hydroxypropyl)thiamine diphosphate <=> Enzyme N6-(S-propyldihydrolipoyl)lysine. 2-(alpha-Hydroxypropyl)thiamine diphosphate + Enzyme N6-(lipoyl)lysine <=> Enzyme N6-(S-propyldihydrolipoyl)lysine + Thiamin diphosphate (R10997, EC 1.2.4.4). Catalysed by 2-oxoisovalerate dehydrogenase E1 component subunit alpha: V1498_07280.
  (S)-3-Methyl-2-oxopentanoic acid <=> [Dihydrolipoyllysine-residue (2-methylpropanoyl)transferase] S-(2-methylbutanoyl)dihydrolipoyllysine. (S)-3-Methyl-2-oxopentanoic acid + Enzyme N6-(lipoyl)lysine <=> [Dihydrolipoyllysine-residue (2-methylpropanoyl)transferase] S-(2-methylbutanoyl)dihydrolipoyllysine + CO2 (R04225, EC 1.2.4.4). Catalysed by 2-oxoisovalerate dehydrogenase E1 component subunit alpha: V1498_07280.
  D-Fructose <=> D-Fructose 6-phosphate. ATP + D-Fructose <=> ADP + D-Fructose 6-phosphate (R00760, EC 2.7.1.4). Catalysed by fructokinase: V1498_11525.
  D-Fructose 1-phosphate <=> D-Fructose 1,6-bisphosphate. ATP + D-Fructose 1-phosphate <=> ADP + D-Fructose 1,6-bisphosphate (R13203, EC 2.7.1.56). Catalysed by 1-phosphofructokinase: pfkB (V1498_09635).
  beta-D-Glucose <=> beta-D-Glucose 6-phosphate. ATP + beta-D-Glucose <=> ADP + beta-D-Glucose 6-phosphate (R01600, EC 2.7.1.2). Catalysed by glucokinase: V1498_06605.
  alpha-D-Glucose <=> Dextrin. Dextrin + H2O <=> D-Glucose + Dextrin (R01791, EC 3.2.1.10). Catalysed by oligo-1,6-glucosidase: V1498_03090.
  alpha-D-Glucose 6-phosphate <=> alpha-D-Glucose. Protein N(pi)-phospho-L-histidine + D-Glucose <=> Protein histidine + alpha-D-Glucose 6-phosphate (R02738, EC 2.7.1.199). Catalysed by maltose/glucose PTS system EIICB component: ptsG (V1498_12375); glucose PTS system EIICBA or EIICB component: ptsG (V1498_01990).
  CMP <=> Cytidine. ATP + Cytidine <=> ADP + CMP (R00513, EC 2.7.1.48). Catalysed by uridine kinase: udk (V1498_06075).
  CMP <=> Cytidine. UTP + Cytidine <=> UDP + CMP (R00516). Catalysed by uridine kinase: udk.
  CMP <=> Cytidine. GTP + Cytidine <=> GDP + CMP (R00517, EC 2.7.1.48). Catalysed by uridine kinase: udk.
  CMP <=> Cytidine. dATP + Cytidine <=> dADP + CMP (R01548). Catalysed by uridine kinase: udk.
  CMP <=> Cytidine. dGTP + Cytidine <=> dGDP + CMP (R02091). Catalysed by uridine kinase: udk.
  CMP <=> Cytidine. dCTP + Cytidine <=> dCDP + CMP (R02371). Catalysed by uridine kinase: udk.
  CMP <=> Cytidine. dUTP + Cytidine <=> dUDP + CMP (R02372). Catalysed by uridine kinase: udk.
  CDP <=> CMP. ATP + CMP <=> ADP + CDP (R00512, EC 2.7.4.25). Catalysed by CMP/dCMP kinase: cmk (V1498_07885).
  dUDP <=> dUMP. ATP + dUMP <=> ADP + dUDP (R02098, EC 2.7.4.9). Catalysed by dTMP kinase: tmk.
  L-Lysine <=> (3S)-3,6-Diaminohexanoate (R00461, EC 5.4.3.2). Catalysed by lysine 2,3-aminomutase: ablA (V1498_10355).
  D-Lysine <=> 6-Amino-2-oxohexanoate. D-Lysine + 2-Oxo acid <=> 6-Amino-2-oxohexanoate + D-Amino acid (R02851, EC 2.6.1.21). Catalysed by D-alanine transaminase: dat.
  L-Serine <=> 5,10-Methylenetetrahydromethanopterin. L-Serine + 5,6,7,8-Tetrahydromethanopterin <=> 5,10-Methylenetetrahydromethanopterin + Glycine + H2O (R09099, EC 2.1.2.1). Catalysed by glycine hydroxymethyltransferase: glyA.
  Uroporphyrinogen I <=> Coproporphyrinogen I. Uroporphyrinogen I <=> Coproporphyrinogen I + 4 CO2 (R04972, EC 4.1.1.37). Catalysed by uroporphyrinogen decarboxylase: hemE.
  Heme <=> Heme O. Heme + H2O + trans,trans-Farnesyl diphosphate <=> Heme O + Diphosphate (R07411, EC 2.5.1.141). Catalysed by heme o synthase: cyoE (V1498_15035).
  Hydroxyproline <=> L-1-Pyrroline-3-hydroxy-5-carboxylate. Hydroxyproline + NAD+ <=> L-1-Pyrroline-3-hydroxy-5-carboxylate + NADH + H+ (R03291, EC 1.5.1.2). Catalysed by pyrroline-5-carboxylate reductase: proC.
  Hydroxyproline <=> L-1-Pyrroline-3-hydroxy-5-carboxylate. Hydroxyproline + NADP+ <=> L-1-Pyrroline-3-hydroxy-5-carboxylate + NADPH + H+ (R03293, EC 1.5.1.2). Catalysed by pyrroline-5-carboxylate reductase: proC.
  alpha-D-Ribose 1-phosphate <=> D-Ribose 5-phosphate (R01057, EC 5.4.2.7). Catalysed by phosphopentomutase: deoB (V1498_07610).
  UMP <=> Uracil. UMP + Diphosphate <=> Uracil + 5-Phospho-alpha-D-ribose 1-diphosphate (R00966, EC 2.4.2.9). Catalysed by uracil phosphoribosyltransferase: upp (V1498_21095); pyrimidine operon attenuation protein / uracil phosphoribosyltransferase: pyrR (V1498_14720).
  UMP <=> Uridine. UTP + Uridine <=> UDP + UMP (R00967). Catalysed by uridine kinase: udk.
  UMP <=> Uridine. GTP + Uridine <=> GDP + UMP (R00968, EC 2.7.1.48). Catalysed by uridine kinase: udk.
  UMP <=> Uridine. ITP + Uridine <=> IDP + UMP (R00970). Catalysed by uridine kinase: udk.
  UMP <=> Uridine. dGTP + Uridine <=> dGDP + UMP (R01880). Catalysed by uridine kinase: udk.
  UMP <=> Uridine. dTTP + Uridine <=> dTDP + UMP (R02097). Catalysed by uridine kinase: udk.
  UMP <=> Uridine. dCTP + Uridine <=> dCDP + UMP (R02327). Catalysed by uridine kinase: udk.
  UMP <=> Uridine. dUTP + Uridine <=> dUDP + UMP (R02332). Catalysed by uridine kinase: udk.
  Thiamin diphosphate <=> Thiamin monophosphate. Thiamin diphosphate + H2O <=> Thiamin monophosphate + Orthophosphate (R00615, EC 3.6.1.-). Catalysed by ribosome biogenesis GTPase / thiamine phosphate phosphatase: rsgA.
  Links Menaquinol and Menaquinone. 2 Menaquinol + Oxygen + n H+ <=> 2 Menaquinone + 2 H2O + n H+ (R09492, EC 7.1.1.5). Catalysed by cytochrome aa3-600 menaquinol oxidase subunit III: qoxC (V1498_03610); cytochrome aa3-600 menaquinol oxidase subunit IV: qoxD (V1498_03605).
  Sucrose <=> D-Glucose + D-Fructose. Sucrose + H2O <=> D-Fructose + D-Glucose (R00801, EC 3.2.1.10). Catalysed by oligo-1,6-glucosidase: V1498_03090.
  D-Glucose <=> Sucrose. D-Glucose + Levan <=> Sucrose + Levan (R05140, EC 2.4.1.10). Catalysed by levansucrase: V1498_13030.
  Cellobiose <=> D-Glucose. Cellobiose + H2O <=> 2 D-Glucose (R00306, EC 3.2.1.21). Catalysed by beta-glucosidase: V1498_12020.
  Cellodextrin <=> Cellobiose. Cellodextrin + (n-2) H2O <=> (n-2) D-Glucose + Cellobiose (R02887, EC 3.2.1.21). Catalysed by beta-glucosidase: V1498_12020.
  beta-D-Glucoside <=> D-Glucose. beta-D-Glucoside + H2O <=> D-Glucose + ROH (R03527, EC 3.2.1.21). Catalysed by beta-glucosidase: V1498_12020.
  2,5-Dioxopentanoate <=> 2-Oxoglutarate. 2,5-Dioxopentanoate + NAD+ + H2O <=> 2-Oxoglutarate + NADH + H+ (R11768, EC 1.2.1.-). Catalysed by alpha-ketoglutaric semialdehyde dehydrogenase: V1498_10340.
  O-Succinyl-L-homoserine <=> 2-Oxobutanoate. O-Succinyl-L-homoserine + H2O <=> 2-Oxobutanoate + Succinate + Ammonia (R00999, EC 2.5.1.48). Catalysed by cystathionine gamma-synthase: V1498_08710.
  O-Succinyl-L-homoserine <=> L-Homocysteine. O-Succinyl-L-homoserine + Hydrogen sulfide <=> L-Homocysteine + Succinate (R01288, EC 2.5.1.48). Catalysed by cystathionine gamma-synthase: V1498_08710.
  L-Formylkynurenine <=> Formylanthranilate. L-Formylkynurenine + H2O <=> Formylanthranilate + L-Alanine (R03936, EC 3.7.1.3). Catalysed by kynureninase: kynU.
  Formylanthranilate <=> Anthranilate. Formylanthranilate + H2O <=> Formate + Anthranilate (R00988, EC 3.5.1.9). Catalysed by arylformamidase: kynB.
  Anthranilate <=> L-Kynurenine. L-Kynurenine + H2O <=> Anthranilate + L-Alanine (R00987, EC 3.7.1.3). Catalysed by kynureninase: kynU.
  Nicotinate D-ribonucleoside <=> Nicotinate. Nicotinate D-ribonucleoside + Orthophosphate <=> Nicotinate + alpha-D-Ribose 1-phosphate + H+ (R02295, EC 2.4.2.1). Catalysed by purine-nucleoside phosphorylase: deoD.
  dGDP <=> dGTP. dGTP + Pyruvate <=> dGDP + Phosphoenolpyruvate (R01858, EC 2.7.1.40). Catalysed by pyruvate kinase: pyk.
  dGDP <=> dGMP. ATP + dGMP <=> ADP + dGDP (R02090, EC 2.7.4.8). Catalysed by guanylate kinase: gmk.
  dCDP <=> dCMP. ATP + dCMP <=> ADP + dCDP (R01665, EC 2.7.4.25). Catalysed by CMP/dCMP kinase: cmk.
  Links Enzyme N6-(lipoyl)lysine + 4-Methyl-2-oxopentanoate and [Dihydrolipoyllysine-residue (2-methylpropanoyl)transferase] S-(3-methylbutanoyl)dihydrolipoyllysine. 4-Methyl-2-oxopentanoate + Enzyme N6-(lipoyl)lysine <=> [Dihydrolipoyllysine-residue (2-methylpropanoyl)transferase] S-(3-methylbutanoyl)dihydrolipoyllysine + CO2 (R01702, EC 1.2.4.4). Catalysed by 2-oxoisovalerate dehydrogenase E1 component subunit alpha: V1498_07280.
  L-Alanine <=> Pyruvate. L-Alanine + NAD+ + H2O <=> Pyruvate + Ammonia + NADH + H+ (R00396, EC 1.4.1.1). Catalysed by alanine dehydrogenase: ald (V1498_17440).
  L-Alanine <=> D-Alanine (R00401, EC 5.1.1.1). Catalysed by alanine racemase: alr (V1498_01360).
  2,3-Dihydroxytoluene <=> 2-Hydroxy-6-keto-2,4-heptadienoate. 2,3-Dihydroxytoluene + Oxygen <=> 2-Hydroxy-6-keto-2,4-heptadienoate (R04089, EC 1.13.11.2). Catalysed by catechol 2,3-dioxygenase: V1498_12175.
  Formate <=> CO2. Formate + NAD+ <=> H+ + CO2 + NADH (R00519, EC 1.17.1.9). Catalysed by formate dehydrogenase major subunit: fdhF (V1498_01675), fdhF (V1498_09540), fdhF (V1498_13310).
  L-Citrulline <=> L-Arginine. L-Arginine + H2O <=> L-Citrulline + Ammonia (R00552, EC 3.5.3.6). Catalysed by arginine deiminase: arcA (V1498_09245).
  D-Arginine <=> 5-Guanidino-2-oxopentanoate. D-Arginine + 2-Oxo acid <=> 5-Guanidino-2-oxopentanoate + D-Amino acid (R02924, EC 2.6.1.21). Catalysed by D-alanine transaminase: dat.
  Indole <=> L-Tryptophan. L-Serine + Indole <=> L-Tryptophan + H2O (R00674, EC 4.2.1.20). Catalysed by tryptophan synthase alpha chain: trpA.
  Pyridoxamine phosphate <=> Pyridoxamine. ATP + Pyridoxamine <=> ADP + Pyridoxamine phosphate (R02493, EC 2.7.1.35). Catalysed by pyridoxine kinase: pdxK.
  D-Gluconic acid <=> 6-Phospho-D-gluconate. ATP + D-Gluconic acid <=> ADP + 6-Phospho-D-gluconate (R01737, EC 2.7.1.12). Catalysed by gluconokinase: gntK (V1498_21695).
  O-Phospho-L-serine <=> L-Cysteine. O-Phospho-L-serine + Hydrogen sulfide <=> L-Cysteine + Orthophosphate (R07274, EC 2.5.1.47). Catalysed by cysteine synthase: cysK.
  Naringenin <=> Naringenin 7-O-beta-D-glucoside. Naringenin 7-O-beta-D-glucoside + H2O <=> Naringenin + beta-D-Glucose (R13081, EC 3.2.1.21). Catalysed by beta-glucosidase: V1498_12020.
  (S)-4-Hydroxymandelonitrile <=> Dhurrin. Dhurrin + H2O <=> (S)-4-Hydroxymandelonitrile + beta-D-Glucose (R10035, EC 3.2.1.21). Catalysed by beta-glucosidase: V1498_12020.
  Formaldehyde <=> Formate. Formaldehyde + NAD+ + H2O <=> Formate + NADH + H+ (R00604, EC 1.2.1.46). Catalysed by glutathione-independent formaldehyde dehydrogenase: fdhA (V1498_12380).
  5-Oxoproline <=> L-Glutamate. ATP + 5-Oxoproline + 2 H2O <=> ADP + Orthophosphate + L-Glutamate (R00251, EC 3.5.2.9). Catalysed by 5-oxoprolinase (ATP-hydrolysing) subunit A: V1498_04895.
  Propanoate <=> Propanoyl-CoA. ATP + Propanoate + CoA <=> AMP + Diphosphate + Propanoyl-CoA (R00925, EC 6.2.1.1). Catalysed by acetyl-CoA synthetase: V1498_11095.
  D-Tagatose 6-phosphate <=> D-Tagatose 1,6-bisphosphate. D-Tagatose 6-phosphate + ATP <=> D-Tagatose 1,6-bisphosphate + ADP (R03236, EC 2.7.1.11). Catalysed by 6-phosphofructokinase 1: pfkA.
  D-Tagatose 6-phosphate <=> D-Tagatose 1,6-bisphosphate. CTP + D-Tagatose 6-phosphate <=> CDP + D-Tagatose 1,6-bisphosphate (R03237, EC 2.7.1.11). Catalysed by 6-phosphofructokinase 1: pfkA.
  D-Tagatose 6-phosphate <=> D-Tagatose 1,6-bisphosphate. UTP + D-Tagatose 6-phosphate <=> UDP + D-Tagatose 1,6-bisphosphate (R03238, EC 2.7.1.11). Catalysed by 6-phosphofructokinase 1: pfkA.
  D-Tagatose 6-phosphate <=> D-Tagatose 1,6-bisphosphate. ITP + D-Tagatose 6-phosphate <=> IDP + D-Tagatose 1,6-bisphosphate (R03239, EC 2.7.1.11). Catalysed by 6-phosphofructokinase 1: pfkA.
  Glycerone <=> Glycerone phosphate. Phosphoenolpyruvate + Glycerone <=> Pyruvate + Glycerone phosphate (R01012, EC 2.7.1.121). Catalysed by phosphoenolpyruvate---glycerone phosphotransferase subunit DhaK: dhaK (V1498_12400); phosphoenolpyruvate---glycerone phosphotransferase subunit DhaL: dhaL (V1498_12395); phosphoenolpyruvate---glycerone phosphotransferase subunit DhaM: dhaM (V1498_12390).
  5-Hydroxy-N-formylkynurenine <=> 5-Hydroxykynurenine. 5-Hydroxy-N-formylkynurenine + H2O <=> 5-Hydroxykynurenine + Formate (R04911, EC 3.5.1.9). Catalysed by arylformamidase: kynB.
  Raffinose <=> Sucrose. Raffinose + H2O <=> D-Galactose + Sucrose (R01103, EC 3.2.1.22). Catalysed by alpha-galactosidase: V1498_09310.
  Melibiose <=> D-Glucose. Melibiose + H2O <=> D-Galactose + D-Glucose (R01101, EC 3.2.1.22). Catalysed by alpha-galactosidase: V1498_09310.
  D-Gal alpha 1->6D-Gal alpha 1->6D-Glucose <=> D-Galactose. D-Gal alpha 1->6D-Gal alpha 1->6D-Glucose + H2O <=> D-Galactose + Melibiose (R05549, EC 3.2.1.22). Catalysed by alpha-galactosidase: V1498_09310.
  Raffinose <=> Stachyose. Stachyose + H2O <=> Raffinose + D-Galactose (R03634, EC 3.2.1.22). Catalysed by alpha-galactosidase: V1498_09310.
  sn-Glycerol 3-phosphate <=> Glycerol. ATP + Glycerol <=> ADP + sn-Glycerol 3-phosphate (R00847, EC 2.7.1.30). Catalysed by glycerol kinase: glpK (V1498_09835), glpK (V1498_18740).
  Diglucosyldiacylglycerol <=> Glycerophosphoglycoglycerolipid. Phosphatidylglycerol + Diglucosyldiacylglycerol <=> 1,2-Diacyl-sn-glycerol + Glycerophosphoglycoglycerolipid (R05081, EC 2.7.8.20). Catalysed by lipoteichoic acid synthase: V1498_06610.
  alpha-Kojibiosyldiacylglycerol <=> Glycerophosphoglycoglycerolipid. Phosphatidylglycerol + alpha-Kojibiosyldiacylglycerol <=> 1,2-Diacyl-sn-glycerol + Glycerophosphoglycoglycerolipid (R10849, EC 2.7.8.20). Catalysed by lipoteichoic acid synthase: V1498_06610.
  N-Acetyl-D-glucosamine 6-phosphate <=> D-Glucosamine 6-phosphate. N-Acetyl-D-glucosamine 6-phosphate + H2O <=> D-Glucosamine 6-phosphate + Acetate (R02059, EC 3.5.1.25). Catalysed by N-acetylglucosamine-6-phosphate deacetylase: nagA (V1498_19050).
  N-Acetyl-D-glucosamine 6-phosphate <=> N-Acetylmuramic acid 6-phosphate. (R)-Lactate + N-Acetyl-D-glucosamine 6-phosphate <=> N-Acetylmuramic acid 6-phosphate + H2O (R08555, EC 4.2.1.126). Catalysed by N-acetylmuramic acid 6-phosphate etherase: murQ (V1498_14430).
  Lactosylceramide <=> Globotriaosylceramide. H2O + Globotriaosylceramide <=> D-Galactose + Lactosylceramide (R05961, EC 3.2.1.22). Catalysed by alpha-galactosidase: V1498_09310.
  CDP-diacylglycerol <=> Phosphatidylglycerophosphate. CDP-diacylglycerol + sn-Glycerol 3-phosphate <=> CMP + Phosphatidylglycerophosphate (R01801, EC 2.7.8.5). Catalysed by CDP-diacylglycerol---glycerol-3-phosphate 3-phosphatidyltransferase: pgsA (V1498_13970).
  D-Glucose 6-phosphate <=> D-Glucose. ATP + D-Glucose <=> ADP + D-Glucose 6-phosphate (R00299, EC 2.7.1.2). Catalysed by glucokinase: V1498_06605.
  D-Glucose 6-phosphate <=> D-Fructose 6-phosphate (R00771, EC 5.3.1.9). Catalysed by glucose-6-phosphate isomerase: V1498_17845.
  D-Ornithine <=> 5-Amino-2-oxopentanoic acid. D-Ornithine + 2-Oxo acid <=> 5-Amino-2-oxopentanoic acid + D-Amino acid (R02459, EC 2.6.1.21). Catalysed by D-alanine transaminase: dat.
  Glutathione <=> Cys-Gly. Glutathione + H2O <=> Cys-Gly + L-Glutamate (R00494, EC 3.4.19.13). Catalysed by gamma-glutamyltranspeptidase / glutathione hydrolase: ggt (V1498_12710), ggt (V1498_15480).
  Glutathione <=> (5-L-Glutamyl)-L-amino acid. Glutathione + L-Amino acid <=> Cys-Gly + (5-L-Glutamyl)-L-amino acid (R01262, EC 2.3.2.2). Catalysed by gamma-glutamyltranspeptidase / glutathione hydrolase: ggt.
  R-S-Glutathione <=> R-S-Cysteinylglycine. R-S-Glutathione + H2O <=> R-S-Cysteinylglycine + L-Glutamate (R03916, EC 2.3.2.2). Catalysed by gamma-glutamyltranspeptidase / glutathione hydrolase: ggt.
  L-Asparagine <=> L-Aspartate. ATP + L-Aspartate + L-Glutamine + H2O <=> AMP + Diphosphate + L-Asparagine + L-Glutamate (R00578, EC 6.3.5.4). Catalysed by asparagine synthase (glutamine-hydrolysing): asnB (V1498_04580), asnB (V1498_16565).
  ITP <=> IDP. ITP + H2O <=> IDP + Orthophosphate (R00719, EC 3.6.1.73). Catalysed by inosine/xanthosine triphosphatase: V1498_04775.
  ITP <=> IDP. ATP + IDP <=> ADP + ITP (R00722, EC 2.7.4.6). Catalysed by nucleoside-diphosphate kinase: ndk.
  Butanoylphosphate <=> Butanoyl-CoA. Butanoyl-CoA + Orthophosphate <=> CoA + Butanoylphosphate (R01174, EC 2.3.1.19). Catalysed by phosphate butyryltransferase: yqiS (V1498_07260).
  2-Oxosuccinamate <=> Oxaloacetate. 2-Oxosuccinamate + H2O <=> Oxaloacetate + Ammonia (R00348, EC 3.5.1.3). Catalysed by omega-amidase: V1498_15555.
  Acyl-[acyl-carrier protein] <=> trans-2,3-Dehydroacyl-[acyl-carrier protein]. Acyl-[acyl-carrier protein] + NADP+ <=> trans-2,3-Dehydroacyl-[acyl-carrier protein] + NADPH + H+ (R01404, EC 1.3.1.10, 1.3.1.104). Catalysed by enoyl-[acyl-carrier protein] reductase I: fabI; enoyl-[acyl-carrier protein] reductase III: fabL.
  Cob(I)alamin <=> Cobamide coenzyme. ATP + Cob(I)alamin <=> Triphosphate + Cobamide coenzyme (R01492, EC 2.5.1.17). Catalysed by cob(I)alamin adenosyltransferase: cobO.
  Butanoylphosphate <=> Butanoic acid. ATP + Butanoic acid <=> ADP + Butanoylphosphate (R01688, EC 2.7.2.7). Catalysed by butyrate kinase: buk (V1498_07270).
  O-Acetyl-L-homoserine <=> L-Homoserine. Acetyl-CoA + L-Homoserine <=> CoA + O-Acetyl-L-homoserine (R01776, EC 2.3.1.31). Catalysed by homoserine O-succinyltransferase/O-acetyltransferase: metA.
  O-Acetyl-L-homoserine <=> L-Homocysteine. O-Acetyl-L-homoserine + Thiosulfate + Thioredoxin + H+ <=> L-Homocysteine + Sulfite + Thioredoxin disulfide + Acetate (R02026). Catalysed by cystathionine gamma-synthase: V1498_08710.
  (S)-Lactaldehyde <=> Methylglyoxal. (S)-Lactaldehyde + NADP+ <=> Methylglyoxal + NADPH + H+ (R02260, EC 1.1.1.283). Catalysed by methylglyoxal/glyoxal reductase: V1498_17415.
  Nicotinamide-beta-riboside <=> Nicotinamide. Nicotinamide-beta-riboside + Orthophosphate <=> Nicotinamide + alpha-D-Ribose 1-phosphate (R02294, EC 2.4.2.1). Catalysed by purine-nucleoside phosphorylase: deoD.
  Deoxyuridine <=> Uracil. Deoxyuridine + Orthophosphate <=> Uracil + 2-Deoxy-D-ribose 1-phosphate (R02484, EC 2.4.2.1). Catalysed by purine-nucleoside phosphorylase: deoD.
  beta-D-Fructose 6-phosphate <=> alpha-D-Glucose 6-phosphate. alpha-D-Glucose 6-phosphate <=> beta-D-Fructose 6-phosphate (R02740, EC 5.3.1.9). Catalysed by glucose-6-phosphate isomerase: V1498_17845.
  2-Deoxy-D-ribose 1-phosphate <=> 2-Deoxy-D-ribose 5-phosphate (R02749, EC 5.4.2.7). Catalysed by phosphopentomutase: deoB.
  2-Deoxy-D-ribose 5-phosphate <=> D-Glyceraldehyde 3-phosphate. 2-Deoxy-D-ribose 5-phosphate <=> D-Glyceraldehyde 3-phosphate + Acetaldehyde (R01066, EC 4.1.2.4). Catalysed by deoxyribose-phosphate aldolase: deoC (V1498_06310), deoC (V1498_18590).
  UDP-N-acetylmuramoyl-L-alanine <=> UDP-N-acetylmuramoyl-L-alanyl-D-glutamate. ATP + UDP-N-acetylmuramoyl-L-alanine + D-Glutamate <=> ADP + Orthophosphate + UDP-N-acetylmuramoyl-L-alanyl-D-glutamate (R02783, EC 6.3.2.9). Catalysed by UDP-N-acetylmuramoylalanine--D-glutamate ligase: murD (V1498_14835).
  Pantetheine <=> Pantetheine 4'-phosphate. ATP + Pantetheine <=> ADP + Pantetheine 4'-phosphate (R02971, EC 2.7.1.33). Catalysed by type II pantothenate kinase: coaW.
  O-Acetyl-L-homoserine <=> L-Cystathionine. O-Acetyl-L-homoserine + L-Cysteine <=> L-Cystathionine + Acetate (R03217, EC 2.5.1.48). Catalysed by cystathionine gamma-synthase: V1498_08710.
  3-Hydroxyphenylacetate <=> 3,4-Dihydroxyphenylacetate. 3-Hydroxyphenylacetate + Oxygen + NADH + H+ <=> 3,4-Dihydroxyphenylacetate + NAD+ + H2O (R03299, EC 1.14.14.9). Catalysed by 4-hydroxyphenylacetate 3-monooxygenase: hpaB.
  Cyanate <=> Carbamate. Cyanate + H+ + HCO3- <=> CO2 + Carbamate (R03546, EC 4.2.1.104). Catalysed by cyanate lyase: cynS (V1498_11840).
  D-Allose 6-phosphate <=> D-Allulose 6-phosphate (R09030, EC 5.3.1.6). Catalysed by ribose 5-phosphate isomerase B: rpiB.
  Hydrogen selenide <=> Selenophosphoric acid. ATP + Hydrogen selenide + H2O <=> AMP + Selenophosphoric acid + Orthophosphate (R03595, EC 2.7.9.3). Catalysed by selenide, water dikinase: selD (V1498_11445).
  Selenophosphoric acid <=> L-Selenocysteinyl-tRNA(Sec). L-Seryl-tRNA(Sec) + Selenophosphoric acid <=> L-Selenocysteinyl-tRNA(Sec) + Orthophosphate (R08219, EC 2.9.1.1). Catalysed by L-seryl-tRNA(Ser) seleniumtransferase: selA (V1498_11425).
  Glutaminyl-tRNA <=> L-Glutamyl-tRNA(Gln). Glutaminyl-tRNA + L-Glutamate + Orthophosphate + ADP <=> L-Glutamyl-tRNA(Gln) + L-Glutamine + ATP + H2O (R03905, EC 6.3.5.7). Catalysed by aspartyl-tRNA(Asn)/glutamyl-tRNA(Gln) amidotransferase subunit B: gatB (V1498_02225); aspartyl-tRNA(Asn)/glutamyl-tRNA(Gln) amidotransferase subunit C: gatC (V1498_02215).
  L-Glutamyl-tRNA(Gln) <=> L-Glutamate. ATP + L-Glutamate + tRNA(Gln) <=> AMP + Diphosphate + L-Glutamyl-tRNA(Gln) (R03651, EC 6.1.1.24). Catalysed by nondiscriminating glutamyl-tRNA synthetase: gltX.
  alpha-D-Galactosyl-(1->4)-beta-D-galactosyl-(1->4)-beta-D-glucosyl-(1<->1)-ceramide <=> Lactosylceramide. alpha-D-Galactosyl-(1->4)-beta-D-galactosyl-(1->4)-beta-D-glucosyl-(1<->1)-ceramide + H2O <=> D-Galactose + Lactosylceramide (R03618, EC 3.2.1.22). Catalysed by alpha-galactosidase: V1498_09310.
  2-Methylbut-2-enoyl-CoA <=> (S)-2-Methylbutanoyl-CoA. (S)-2-Methylbutanoyl-CoA + Acceptor <=> 2-Methylbut-2-enoyl-CoA + Reduced acceptor (R03172, EC 1.3.8.7). Catalysed by acyl-CoA dehydrogenase: V1498_18605.
  L-Selenocysteine <=> L-Selenocystathionine. O-Phosphorylhomoserine + L-Selenocysteine <=> L-Selenocystathionine + Orthophosphate (R04944, EC 2.5.1.48). Catalysed by cystathionine gamma-synthase: V1498_08710.
  Selenohomocysteine <=> L-Selenomethionine. Selenohomocysteine + 5-Methyltetrahydropteroyltri-L-glutamate <=> L-Selenomethionine + Tetrahydropteroyltri-L-glutamate (R09365, EC 2.1.1.13). Catalysed by 5-methyltetrahydrofolate--homocysteine methyltransferase: metH.
  L-Selenocysteine <=> L-Selenocystathionine. O-Succinyl-L-homoserine + L-Selenocysteine <=> L-Selenocystathionine + Succinate (R04946, EC 2.5.1.48). Catalysed by cystathionine gamma-synthase: V1498_08710.
  4-Chlorocatechol <=> 5-Chloro-2-hydroxymuconic semialdehyde. 4-Chlorocatechol + Oxygen <=> 5-Chloro-2-hydroxymuconic semialdehyde (R05406, EC 1.13.11.2). Catalysed by catechol 2,3-dioxygenase: V1498_12175.
  Linamarin <=> Acetone cyanohydrin. Linamarin + H2O <=> Acetone cyanohydrin + beta-D-Glucose (R10040, EC 3.2.1.21). Catalysed by beta-glucosidase: V1498_12020.
  Isomaltose <=> D-Glucose. Isomaltose + H2O <=> alpha-D-Glucose + D-Glucose (R01718, EC 3.2.1.10). Catalysed by oligo-1,6-glucosidase: V1498_03090.
  Acyl-[acyl-carrier protein] <=> Acyl phosphate. Acyl-[acyl-carrier protein] + Orthophosphate <=> Acyl phosphate + Acyl-carrier protein (R12240, EC 2.3.1.274). Catalysed by phosphate acyltransferase: plsX (V1498_14540).
  Daidzin <=> Daidzein. Daidzin + H2O <=> Daidzein + beta-D-Glucose (R13051, EC 3.2.1.21). Catalysed by beta-glucosidase: V1498_12020.
  Acyl-[acyl-carrier protein] + Malonyl-[acyl-carrier protein] <=> 3-Oxoacyl-[acyl-carrier protein] + CO2 + Acyl-carrier protein (R02768, EC 2.3.1.179). Catalysed by 3-oxoacyl-[acyl-carrier-protein] synthase II: fabF.

Other genes on the map:
  atpB (V1498_21070): F-type H+-transporting ATPase subunit a [K02108]
  atpF (V1498_21060): F-type H+-transporting ATPase subunit b [K02109]
  atpE (V1498_21065): F-type H+-transporting ATPase subunit c [K02110]
  atpA (V1498_21050): F-type H+/Na+-transporting ATPase subunit alpha [K02111; EC 7.1.2.2, 7.2.2.1]
  V1498_21035: F0F1 ATP synthase subunit epsilon [K02114]
  atpG (V1498_21045): F-type H+-transporting ATPase subunit gamma [K02115]
  ctaD (V1498_15025): cytochrome c oxidase subunit I [K02274; EC 7.1.1.9]
  coxB (V1498_15030): cytochrome c oxidase subunit II [K02275; EC 7.1.1.9]
  ctaF (V1498_15015): cytochrome c oxidase subunit IV [K02277; EC 7.1.1.9]
  qcrB (V1498_08035): quinol---cytochrome c reductase cytochrome b subunit, bacillus type [K03887; EC 7.1.1.8]
  V1498_20215: transglycosylase domain-containing protein [K05366; EC 2.4.99.28, 3.4.16.4]
  V1498_08590: D-alanyl-D-alanine carboxypeptidase family protein [K07260; EC 3.4.17.14]
  V1498_16945: PBP1A family penicillin-binding protein [K12555; EC 2.4.99.28, 3.4.16.4]
  V1498_01155: peptidoglycan D,D-transpeptidase FtsI family protein [K21465]

Modules complete in this genome:
  Valine/isoleucine biosynthesis, pyruvate => valine / 2-oxobutanoate => isoleucine (M00019)
  Cysteine biosynthesis, serine => cysteine (M00021)
  Shikimate pathway, phosphoenolpyruvate + erythrose-4P => chorismate (M00022)
  Tryptophan biosynthesis, chorismate => tryptophan (M00023)
  Histidine biosynthesis, PRPP => histidine (M00026)
  Ornithine biosynthesis, glutamate => ornithine (M00028)
  De novo purine biosynthesis, PRPP + glutamine => IMP (M00048)
  Adenine ribonucleotide biosynthesis, IMP => ADP,ATP (M00049)
  Methionine salvage pathway (M00034)
  beta-Oxidation, acyl-CoA synthesis (M00086)
  Formaldehyde assimilation, ribulose monophosphate pathway (M00345)
  Histidine degradation, histidine => N-formiminoglutamate => glutamate (M00045)
  Citrate cycle, first carbon oxidation, oxaloacetate => 2-oxoglutarate (M00010)
  Citrate cycle, second carbon oxidation, 2-oxoglutarate => oxaloacetate (M00011)
  Glycolysis, core module involving three-carbon compounds (M00002)
  Gluconeogenesis, oxaloacetate => fructose-6P (M00003)
  Glycolysis (Embden-Meyerhof pathway), glucose => pyruvate (M00001)
  Menaquinone biosynthesis, chorismate (+ polyprenyl-PP) => menaquinol (M00116)
  Pantothenate biosynthesis, valine/L-aspartate => pantothenate (M00119)
  Lysine biosynthesis, acetyl-DAP pathway, aspartate => lysine (M00525)
  Pentose phosphate pathway, non-oxidative phase, fructose-6P => ribose-5P (M00007)
  Coenzyme A biosynthesis, pantothenate => CoA (M00120)
  Cobalamin biosynthesis, cobyrinate a,c-diamide => cobalamin (M00122)
  C5 isoprenoid biosynthesis, non-mevalonate pathway (M00096)
  Assimilatory sulfate reduction, sulfate => H2S (M00176)
  Cytochrome bc1 complex respiratory unit (M00151)
  Cytochrome c oxidase, prokaryotes (M00155)
  UDP-Glc biosynthesis, Glc => UDP-Glc (M00549)
  Cytochrome aa3-600 menaquinol oxidase (M00416)
  Isoleucine biosynthesis, threonine => 2-oxobutanoate => isoleucine (M00570)
  F-type ATPase, prokaryotes and chloroplasts (M00157)
  Phosphate acetyltransferase-acetate kinase pathway, acetyl-CoA => acetate (M00579)
  Pentose phosphate pathway, archaea, fructose-6P => ribose-5P (M00580)
  Leucine biosynthesis, 2-oxoisovalerate => 2-oxoisocaproate (M00432)
  Fatty acid biosynthesis, elongation (M00083)
  beta-Oxidation (M00087)
  Glycogen biosynthesis, glucose-1P => glycogen/starch (M00854)
  Lipoic acid biosynthesis, animals and bacteria, octanoyl-ACP => dihydrolipoyl-H => dihydrolipoyl-E2 (M00883)
  Pyrimidine deoxyribonucleotide biosynthesis, UDP => dTTP (M00938)
  Proline metabolism (M00972)
  UDP-GlcNAc biosynthesis, prokaryotes, Fru-6P => UDP-GlcNAc (M00909)
  Pyridoxal phosphate biosynthesis, R5P + glyceraldehyde-3P + glutamine => pyridoxal-P (M00916)
  Thiamine salvage pathway, HMP/HET => TMP (M00899)
  UDP-MurNAc biosynthesis, Fru-6P => UDP-MurNAc (M00995)
  GDP-L-Fuc biosynthesis, GDP-Man => GDP-L-Fuc (M01016)
  PreQ1 biosynthesis, GTP => 7-Aminomethyl-7-deazaguanine (M00988)
  UDP-ManNAcA biosynthesis, UDP-GlcNAc => UDP-ManNAcA (M01014)
